AGORA2 Acinetobacter baumannii NIPH 1669: Nucleotide salvage pathway
Organism: Acinetobacter baumannii NIPH 1669
3 reactions and 2 genes.

- Guanine + 5-Phospho-alpha-D-ribose 1-diphosphate → GMP + Diphosphate in the cytosol. Guanine Phosphoribosyltransferase (EC 2.4.2.22, 2.4.2.7, 2.4.2.8), encoded by F983_RS22015.
- Hypoxanthine + 5-Phospho-alpha-D-ribose 1-diphosphate → IMP + Diphosphate in the cytosol. Hypoxanthine Phosphoribosyltransferase (Hypoxanthine) (EC 2.4.2.8), encoded by F983_RS22015.
- 5-Phospho-alpha-D-ribose 1-diphosphate + uracil → Diphosphate + UMP in the cytosol. uracil phosphoribosyltransferase (EC 2.4.2.9), encoded by F983_RS18410 and unknown gene.

Genes: F983_RS22015, F983_RS18410